485.9947 (emmamglass/PATHGENN): fatty acid beta-oxidation II (peroxisome)
Organism: Neisseria gonorrhoeae
3 reactions and 2 genes.
The model file names no subsystems; reactions are grouped by the subsystem or pathway that their identifiers have in BiGG, VMH, KEGG or MetaCyc, so a group may be only a fragment of its pathway.
Identifiers like sphz:E3D81_05400 are KEGG genes, often of other species, which seem to stand in for this genome's matching genes.

- Myristoyl-CoA + O2 → (2E)-Tetradecenoyl-CoA + H2O2 in the cytosol. Acyl-Coa Oxidase (EC 1.3.3.6), encoded by sphz:E3D81_05400.
- Palmitoyl-CoA + O2 → (2E)-Hexadecenoyl-CoA + H2O2 in the cytosol. Acyl-Coa Oxidase (EC 1.3.3.6), encoded by sphz:E3D81_05400.
- Hexanoyl-CoA + O2 → (2E)-Hexenoyl-CoA + H2O2 in the cytosol. Acyl-Coa Oxidase (EC 1.3.3.6), encoded by sphz:E3D81_05400 or fnu:FN1424.

Genes: sphz:E3D81_05400, fnu:FN1424